A KEGG organism pathway
Organism: Bombella sp. ESL0368 (Prokaryotes > Bacteria > Alphaproteobacteria > Bombella)
Derived from the reference map by orthology, which does not show that the pathway is active here.

Reaction sequence 1
1) beta-D-Glucose 6-phosphate => D-Glucono-1,5-lactone 6-phosphate. beta-D-Glucose 6-phosphate + NADP+ <=> D-Glucono-1,5-lactone 6-phosphate + NADPH + H+ (R02736, EC 1.1.1.363, 1.1.1.49). Catalysed by glucose-6-phosphate 1-dehydrogenase: zwf (GN304_05640). Alternatively: beta-D-Glucose 6-phosphate + NAD+ <=> D-Glucono-1,5-lactone 6-phosphate + NADH + H+ (R10907, EC 1.1.1.363). Catalysed by glucose-6-phosphate 1-dehydrogenase: zwf.
2) D-Glucono-1,5-lactone 6-phosphate => 6-Phospho-D-gluconate. D-Glucono-1,5-lactone 6-phosphate + H2O <=> 6-Phospho-D-gluconate (R02035, EC 3.1.1.31). Catalysed by 6-phosphogluconolactonase: pgl (GN304_02635); 6-phosphogluconolactonase: GN304_05245.
3) 6-Phospho-D-gluconate => D-Ribulose 5-phosphate. 6-Phospho-D-gluconate + NADP+ <=> D-Ribulose 5-phosphate + CO2 + NADPH + H+ (R01528, EC 1.1.1.44). Catalysed by 6-phosphogluconate dehydrogenase: gnd (GN304_02625). Alternatively: 6-Phospho-D-gluconate + NAD+ <=> D-Ribulose 5-phosphate + CO2 + NADH + H+ (R10221, EC 1.1.1.343). Catalysed by 6-phosphogluconate dehydrogenase: gnd.
4) D-Ribulose 5-phosphate <=> D-Xylulose 5-phosphate (R01529, EC 5.1.3.1). Catalysed by ribulose-phosphate 3-epimerase: rpe (GN304_00535).
5) From the product of step 3: D-Ribulose 5-phosphate <=> D-Ribose 5-phosphate. D-Ribose 5-phosphate <=> D-Ribulose 5-phosphate (R01056, EC 5.3.1.6). Catalysed by ribose 5-phosphate isomerase A: rpiA (GN304_02640).
6) D-Ribose 5-phosphate + D-Xylulose 5-phosphate <=> Sedoheptulose 7-phosphate + D-Glyceraldehyde 3-phosphate. Sedoheptulose 7-phosphate + D-Glyceraldehyde 3-phosphate <=> D-Ribose 5-phosphate + D-Xylulose 5-phosphate (R01641, EC 2.2.1.1). Catalysed by transketolase: tkt (GN304_02615).
7) Sedoheptulose 7-phosphate + D-Glyceraldehyde 3-phosphate <=> D-Erythrose 4-phosphate + D-Fructose 6-phosphate (R08575, EC 2.2.1.2). Catalysed by transaldolase / glucose-6-phosphate isomerase: GN304_02620.
8) D-Erythrose 4-phosphate + D-Xylulose 5-phosphate <=> D-Fructose 6-phosphate + D-Glyceraldehyde 3-phosphate. D-Fructose 6-phosphate + D-Glyceraldehyde 3-phosphate <=> D-Erythrose 4-phosphate + D-Xylulose 5-phosphate (R01067, EC 2.2.1.1). Catalysed by transketolase: tkt.
9) D-Fructose 6-phosphate <=> alpha-D-Glucose 6-phosphate. alpha-D-Glucose 6-phosphate <=> D-Fructose 6-phosphate (R13199, EC 5.3.1.9). Catalysed by transaldolase / glucose-6-phosphate isomerase: GN304_02620.
10) alpha-D-Glucose 6-phosphate <=> beta-D-Glucose 6-phosphate (R02739, EC 5.3.1.9). Catalysed by transaldolase / glucose-6-phosphate isomerase: GN304_02620.

Reaction sequence 2
1) Glycerone phosphate <=> D-Glyceraldehyde 3-phosphate. D-Glyceraldehyde 3-phosphate <=> Glycerone phosphate (R01015, EC 5.3.1.1). Catalysed by triosephosphate isomerase (TIM): tpiA (GN304_04035).
2) D-Glyceraldehyde 3-phosphate <=> 3-Phospho-D-glyceroyl phosphate. D-Glyceraldehyde 3-phosphate + Orthophosphate + NAD+ <=> 3-Phospho-D-glyceroyl phosphate + NADH + H+ (R01061, EC 1.2.1.12). Catalysed by glyceraldehyde 3-phosphate dehydrogenase (phosphorylating): gap (GN304_07405).
3) 3-Phospho-D-glyceroyl phosphate <=> 3-Phospho-D-glycerate. ATP + 3-Phospho-D-glycerate <=> ADP + 3-Phospho-D-glyceroyl phosphate (R01512, EC 2.7.2.3). Catalysed by phosphoglycerate kinase: pgk (GN304_07400).
4) 3-Phospho-D-glycerate <=> 2-Phospho-D-glycerate. 2-Phospho-D-glycerate <=> 3-Phospho-D-glycerate (R01518, EC 5.4.2.11). Catalysed by 2,3-bisphosphoglycerate-dependent phosphoglycerate mutase: gpmA (GN304_02710), gpmA (GN304_04385).
5) 2-Phospho-D-glycerate <=> Phosphoenolpyruvate. 2-Phospho-D-glycerate <=> Phosphoenolpyruvate + H2O (R00658, EC 4.2.1.11). Catalysed by enolase 1/2/3: GN304_04010.
6) Phosphoenolpyruvate => Pyruvate. ATP + Pyruvate <=> ADP + Phosphoenolpyruvate (R00200, EC 2.7.1.40). Catalysed by pyruvate kinase: pyk (GN304_03780).

Reaction sequence 3
1) beta-D-Glucose 6-phosphate => D-Glucono-1,5-lactone 6-phosphate. Reaction R02736 (zwf), as in step 1 of reaction sequence 1.
2) D-Glucono-1,5-lactone 6-phosphate => 6-Phospho-D-gluconate. Reaction R02035 (pgl, GN304_05245), as in step 2 of reaction sequence 1.
3) 6-Phospho-D-gluconate => 2-Dehydro-3-deoxy-6-phospho-D-gluconate. 6-Phospho-D-gluconate <=> 2-Dehydro-3-deoxy-6-phospho-D-gluconate + H2O (R02036, EC 4.2.1.12). Catalysed by phosphogluconate dehydratase: GN304_06870.
4) 2-Dehydro-3-deoxy-6-phospho-D-gluconate <=> D-Glyceraldehyde 3-phosphate + Pyruvate (R05605, EC 4.1.2.14). Catalysed by 2-dehydro-3-deoxyphosphogluconate aldolase / (4S)-4-hydroxy-2-oxoglutarate aldolase: eda (GN304_06865).

Reaction sequence 4
1) 3-Phospho-D-glycerate => 3-Phosphonooxypyruvate. 3-Phospho-D-glycerate + NAD+ <=> 3-Phosphonooxypyruvate + NADH + H+ (R01513, EC 1.1.1.95). Catalysed by D-3-phosphoglycerate dehydrogenase / 2-oxoglutarate reductase: serA (GN304_03870).
2) 3-Phosphonooxypyruvate => O-Phospho-L-serine. O-Phospho-L-serine + 2-Oxoglutarate <=> 3-Phosphonooxypyruvate + L-Glutamate (R04173, EC 2.6.1.52). Catalysed by phosphoserine aminotransferase: GN304_07960.
3) O-Phospho-L-serine => L-Serine. O-Phospho-L-serine + H2O <=> L-Serine + Orthophosphate (R00582, EC 3.1.3.3). Catalysed by phosphoserine phosphatase: serB (GN304_00085).

Reaction sequence 5
1) Oxaloacetate + Acetyl-CoA <=> Citrate. Citrate + CoA <=> Acetyl-CoA + H2O + Oxaloacetate (R00351, EC 2.3.3.1). Catalysed by citrate synthase: GN304_02725.
2) Citrate => Isocitrate. Citrate <=> cis-Aconitate + H2O (R01325, EC 4.2.1.3). Catalysed by aconitate hydratase: acnA (GN304_02730). Then: Isocitrate <=> cis-Aconitate + H2O (R01900, EC 4.2.1.3). Catalysed by aconitate hydratase: acnA. Alternatively: Citrate <=> Isocitrate (R01324, EC 4.2.1.3). Catalysed by aconitate hydratase: acnA.
3) Isocitrate <=> 2-Oxoglutarate. Isocitrate + NAD+ <=> 2-Oxoglutarate + CO2 + NADH + H+ (R00709, EC 1.1.1.41). Catalysed by isocitrate dehydrogenase (NAD+): GN304_02720.

Reaction sequence 6
1) L-Serine => O-Acetyl-L-serine. L-Serine + Acetyl-CoA <=> O-Acetyl-L-serine + CoA (R00586, EC 2.3.1.30). Catalysed by serine O-acetyltransferase: cysE (GN304_06910).
2) O-Acetyl-L-serine + Hydrogen sulfide => L-Cysteine. O-Acetyl-L-serine + Hydrogen sulfide <=> L-Cysteine + Acetate (R00897, EC 2.5.1.47). Catalysed by cysteine synthase: cysK (GN304_00855), GN304_02220.

Reaction sequence 7 (genes listed for only part of it)
1) CO2 + D-Ribulose 1,5-bisphosphate => 3-Phospho-D-glycerate. Reaction R00024. No gene is listed for this step.
2) 3-Phospho-D-glycerate <=> 3-Phospho-D-glyceroyl phosphate. Reaction R01512 (pgk), as in step 3 of reaction sequence 2.
3) 3-Phospho-D-glyceroyl phosphate <=> D-Glyceraldehyde 3-phosphate. Reaction R01061 (gap), as in step 2 of reaction sequence 2.
4) D-Glyceraldehyde 3-phosphate <=> Glycerone phosphate. Reaction R01015 (tpiA), as in step 1 of reaction sequence 2.
5) D-Glyceraldehyde 3-phosphate + Glycerone phosphate <=> D-Fructose 1,6-bisphosphate. D-Fructose 1,6-bisphosphate <=> Glycerone phosphate + D-Glyceraldehyde 3-phosphate (R01068, EC 4.1.2.13). Catalysed by fructose-bisphosphate aldolase, class II: fbaA (GN304_08075).
6) D-Fructose 1,6-bisphosphate => D-Fructose 6-phosphate. D-Fructose 1,6-bisphosphate + H2O <=> D-Fructose 6-phosphate + Orthophosphate (R00762, EC 3.1.3.11). Catalysed by fructose-1,6-bisphosphatase II / sedoheptulose-1,7-bisphosphatase: glpX (GN304_00945).
7) D-Fructose 6-phosphate + D-Glyceraldehyde 3-phosphate <=> D-Erythrose 4-phosphate + D-Xylulose 5-phosphate. Reaction R01067 (tkt), as in step 8 of reaction sequence 1.
8) D-Erythrose 4-phosphate + Glycerone phosphate => Sedoheptulose 1,7-bisphosphate. Sedoheptulose 1,7-bisphosphate <=> Glycerone phosphate + D-Erythrose 4-phosphate (R01829, EC 4.1.2.13). Catalysed by fructose-bisphosphate aldolase, class II: fbaA.
9) From the product of step 7: D-Erythrose 4-phosphate + D-Fructose 6-phosphate <=> Sedoheptulose 7-phosphate + D-Glyceraldehyde 3-phosphate. Reaction R08575 (GN304_02620), as in step 7 of reaction sequence 1.
10) From the product of step 8: Sedoheptulose 1,7-bisphosphate => Sedoheptulose 7-phosphate. Sedoheptulose 1,7-bisphosphate + H2O <=> Sedoheptulose 7-phosphate + Orthophosphate (R01845, EC 3.1.3.11, 3.1.3.37). Catalysed by fructose-1,6-bisphosphatase II / sedoheptulose-1,7-bisphosphatase: glpX.
11) Sedoheptulose 7-phosphate + D-Glyceraldehyde 3-phosphate <=> D-Ribose 5-phosphate + D-Xylulose 5-phosphate. Reaction R01641 (tkt), as in step 6 of reaction sequence 1.
12) D-Ribose 5-phosphate <=> D-Ribulose 5-phosphate. Reaction R01056 (rpiA), as in step 5 of reaction sequence 1.
13) From the product of step 11: D-Xylulose 5-phosphate <=> D-Ribulose 5-phosphate. Reaction R01529 (rpe), as in step 4 of reaction sequence 1.
14) D-Ribulose 5-phosphate => D-Ribulose 1,5-bisphosphate. Reaction R01523. No gene is listed for this step.

Reaction sequence 8 (genes listed for only part of it)
1) Glycine + Lipoylprotein => [Protein]-S8-aminomethyldihydrolipoyllysine + CO2. Reaction R03425. No gene is listed for this step.
2) [Protein]-S8-aminomethyldihydrolipoyllysine + Tetrahydrofolate <=> Dihydrolipoylprotein + 5,10-Methylenetetrahydrofolate + Ammonia (R04125, EC 2.1.2.10). Catalysed by glycine cleavage system T protein (aminomethyltransferase): gcvT (GN304_00120).
3) Dihydrolipoylprotein => Lipoylprotein. Dihydrolipoylprotein + NAD+ <=> Lipoylprotein + NADH + H+ (R03815, EC 1.8.1.4). Catalysed by dihydrolipoyl dehydrogenase: lpdA (GN304_04080).
4) From the substrate of step 2: Glycine + Tetrahydrofolate => Ammonia + 5,10-Methylenetetrahydrofolate. Glycine + Tetrahydrofolate + NAD+ <=> 5,10-Methylenetetrahydrofolate + Ammonia + CO2 + NADH + H+ (R01221, EC 1.4.1.27). Catalysed by dihydrolipoyl dehydrogenase: lpdA; glycine cleavage system T protein (aminomethyltransferase): gcvT.

Further reactions
Acetyl-CoA => Malonyl-CoA. ATP + Acetyl-CoA + HCO3- <=> ADP + Orthophosphate + Malonyl-CoA (R00742, EC 6.4.1.2). Catalysed by acetyl-CoA carboxylase, biotin carboxylase subunit: accC (GN304_02100); acetyl-CoA carboxylase carboxyl transferase subunit alpha: GN304_03120; acetyl-CoA carboxylase carboxyl transferase subunit beta: GN304_01245; acetyl-CoA carboxylase biotin carboxyl carrier protein: GN304_02095.
Fumarate <=> (S)-Malate. (S)-Malate <=> Fumarate + H2O (R01082, EC 4.2.1.2). Catalysed by fumarate hydratase, class II: fumC (GN304_02350).
Phosphoenolpyruvate => Oxaloacetate. Orthophosphate + Oxaloacetate <=> H2O + Phosphoenolpyruvate + CO2 (R00345, EC 4.1.1.31). Catalysed by phosphoenolpyruvate carboxylase: GN304_05445.
alpha-D-Glucose => alpha-D-Glucose 6-phosphate. ATP + alpha-D-Glucose <=> ADP + alpha-D-Glucose 6-phosphate (R01786, EC 2.7.1.2). Catalysed by glucokinase: glk (GN304_04590).
Hydrogen peroxide => Oxygen. 2 Hydrogen peroxide <=> Oxygen + 2 H2O (R00009, EC 1.11.1.6). Catalysed by catalase: GN304_00050, GN304_08230.
Glycine => L-Serine. 5,10-Methylenetetrahydrofolate + Glycine + H2O <=> Tetrahydrofolate + L-Serine (R00945, EC 2.1.2.1). Catalysed by glycine hydroxymethyltransferase: GN304_04180.
(S)-Malate <=> Pyruvate. (S)-Malate + NAD+ <=> Pyruvate + CO2 + NADH + H+ (R00214, EC 1.1.1.38). Catalysed by malate dehydrogenase (oxaloacetate-decarboxylating): maeA (GN304_02355).
10-Formyltetrahydrofolate => 5,10-Methenyltetrahydrofolate. 5,10-Methenyltetrahydrofolate + H2O <=> 10-Formyltetrahydrofolate + H+ (R01655, EC 3.5.4.9). Catalysed by methylenetetrahydrofolate dehydrogenase (NADP+) / methenyltetrahydrofolate cyclohydrolase: folD (GN304_01665).
5,10-Methenyltetrahydrofolate => 5,10-Methylenetetrahydrofolate. 5,10-Methylenetetrahydrofolate + NADP+ <=> 5,10-Methenyltetrahydrofolate + NADPH (R01220, EC 1.5.1.5). Catalysed by methylenetetrahydrofolate dehydrogenase (NADP+) / methenyltetrahydrofolate cyclohydrolase: folD.
5,10-Methylenetetrahydrofolate => 5-Methyltetrahydrofolate. 5-Methyltetrahydrofolate + NAD+ <=> 5,10-Methylenetetrahydrofolate + NADH + H+ (R07168, EC 1.5.1.54). Catalysed by methylenetetrahydrofolate reductase (NADH): metF (GN304_07730).
D-Ribose 5-phosphate <=> 5-Phospho-alpha-D-ribose 1-diphosphate. ATP + D-Ribose 5-phosphate <=> AMP + 5-Phospho-alpha-D-ribose 1-diphosphate (R01049, EC 2.7.6.1). Catalysed by ribose-phosphate pyrophosphokinase: prs (GN304_08625).
(Z)-But-2-ene-1,2,3-tricarboxylate <=> (2S,3R)-3-Hydroxybutane-1,2,3-tricarboxylate. (2S,3R)-3-Hydroxybutane-1,2,3-tricarboxylate <=> (Z)-But-2-ene-1,2,3-tricarboxylate + H2O (R04425, EC 4.2.1.99). Catalysed by aconitate hydratase A / 2-methylisocitrate dehydratase: acnA.
Pyruvate => Acetyl-CoA. Pyruvate + CoA + NAD+ <=> Acetyl-CoA + CO2 + NADH + H+ (R00209, EC 1.2.1.104). Catalysed by pyruvate dehydrogenase E1 component subunit alpha: pdhA (GN304_04065); pyruvate dehydrogenase E1 component subunit beta: GN304_04070; dihydrolipoyl dehydrogenase: lpdA; pyruvate dehydrogenase E2 component (dihydrolipoyllysine-residue acetyltransferase): GN304_04075.
(S)-3-Hydroxybutanoyl-CoA <=> Acetoacetyl-CoA. (S)-3-Hydroxybutanoyl-CoA + NADP+ <=> Acetoacetyl-CoA + NADPH + H+ (R01976, EC 1.1.1.157). Catalysed by 3-hydroxybutyryl-CoA dehydrogenase: GN304_01135.
2-Oxoglutarate => Succinyl-CoA. 2-Oxoglutarate + CoA + NAD+ <=> Succinyl-CoA + CO2 + NADH + H+ (R08549, EC 1.2.1.105). Catalysed by 2-oxoglutarate dehydrogenase E1 component: GN304_01285; dihydrolipoyl dehydrogenase: lpdA; 2-oxoglutarate dehydrogenase E2 component (dihydrolipoamide succinyltransferase): sucB (GN304_00030).
alpha-D-Glucose 6-phosphate <=> beta-D-Fructose 6-phosphate (R02740, EC 5.3.1.9). Catalysed by transaldolase / glucose-6-phosphate isomerase: GN304_02620.
L-Serine => Ammonia + Pyruvate. L-Serine <=> Pyruvate + Ammonia (R00220, EC 4.3.1.17, 4.3.1.19). Catalysed by L-serine dehydratase: GN304_01500; threonine dehydratase: GN304_06420.
D-Gluconic acid => 6-Phospho-D-gluconate. ATP + D-Gluconic acid <=> ADP + 6-Phospho-D-gluconate (R01737, EC 2.7.1.12). Catalysed by gluconokinase: GN304_02645.
Formaldehyde => Formate. S-Formylglutathione + H2O <=> Formate + Glutathione (R00527, EC 3.1.2.12). Catalysed by S-formylglutathione hydrolase: fghA (GN304_04850).
Formaldehyde => Formate. S-(Hydroxymethyl)glutathione + NAD+ <=> S-Formylglutathione + NADH + H+ (R06983, EC 1.1.1.284). Catalysed by S-(hydroxymethyl)glutathione dehydrogenase / alcohol dehydrogenase: GN304_04855.
Links beta-D-Glucose and D-Glucono-1,5-lactone. beta-D-Glucose + NAD+ <=> D-Glucono-1,5-lactone + NADH + H+ (R01520, EC 1.1.1.47). Catalysed by glucose 1-dehydrogenase: GN304_04870.
D-Glucono-1,5-lactone => D-Gluconic acid. D-Glucono-1,5-lactone + H2O <=> D-Gluconic acid (R01519, EC 3.1.1.17). Catalysed by gluconolactonase: GN304_02700.
Links beta-D-Glucose and D-Glucono-1,5-lactone. beta-D-Glucose + NADP+ <=> D-Glucono-1,5-lactone + NADPH + H+ (R01521, EC 1.1.1.47). Catalysed by glucose 1-dehydrogenase: GN304_04870.

The pathway described above: Carbon metabolism - Bombella sp. ESL0368
KEGG pathway bob01200
Class: Pathway map

Carbon metabolism is the most basic aspect of life. This map presents an overall view of central carbon metabolism, where the number of carbons is shown for each compound denoted by a circle, excluding a cofactor (CoA, CoM, THF, or THMPT) that is replaced by an asterisk. The map contains carbon utilization pathways of glycolysis (map00010), pentose phosphate pathway (map00030), and citrate cycle (map00020), and six known carbon fixation pathways (map00710 and map00720) as well as some pathways of methane metabolism (map00680). The six carbon fixation pathways are: (1) reductive pentose phosphate cycle (Calvin cycle) in plants and cyanobacteria that perform oxygenic photosynthesis, (2) reductive citrate cycle in photosynthetic green sulfur bacteria and some chemolithoautotrophs, (3) 3-hydroxypropionate bi-cycle in photosynthetic green nonsulfur bacteria, two variants of 4-hydroxybutyrate pathways in Crenarchaeota called (4) hydroxypropionate-hydroxybutyrate cycle and (5) dicarboxylate-hydroxybutyrate cycle, and (6) reductive acetyl-CoA pathway in methanogenic bacteria.

Modules complete in this genome
Serine biosynthesis, glycerate-3P => serine (M00020)
Cysteine biosynthesis, serine => cysteine (M00021)
Citrate cycle, first carbon oxidation, oxaloacetate => 2-oxoglutarate (M00010)
Glycolysis, core module involving three-carbon compounds (M00002)
Pentose phosphate pathway (Pentose phosphate cycle) (M00004)
PRPP biosynthesis, ribose-5P => PRPP (M00005)
Pentose phosphate pathway, oxidative phase, glucose-6P => ribulose-5P (M00006)
Pentose phosphate pathway, non-oxidative phase, fructose-6P => ribose-5P (M00007)
Entner-Doudoroff pathway, glucose-6P => glyceraldehyde-3P + pyruvate (M00008)
Pyruvate oxidation, pyruvate => acetyl-CoA (M00307)
